Glyoxylate and dicarboxylate metabolism in Mycobacterium avium subsp avium ATCC 25291
Subsystem of AGORA2 Mycobacterium avium subsp avium ATCC 25291, a genome-scale metabolic model of Mycobacterium avium subsp avium ATCC 25291, version 2.01. It holds 9 reactions and 21 genes.
Reactions are grouped by the subsystem they have in other AGORA2 strains.

1. Formate Dehydrogenase (FDH), EC 1.2.1.2
   Formate + NAD+ => CO2 + NADH  (cytoplasm)
   Genes: g.2261.peg.3318 or g.2261.peg.3710 or g.2261.peg.3021 or g.2261.peg.2976

2. Glycoaldehyde:CO2 ligase (GCALDL), EC 4.1.1.40
   CO2 + glycolaldehyde => H+ + 3-hydroxypyruvate  (cytoplasm)
   Genes: g.2261.peg.4430 or g.2261.peg.4549 or g.2261.peg.2301

3. Glyoxylate synthase, reversible (GLXS), EC 2.3.3.9
   CoA + H+ + L-malate <=> Acetyl-CoA + glyoxylate + H2O  (cytoplasm)
   Genes: 553481.3.peg.2331

4. Glyoxylate Oxidase (GLXO1)
   glyoxylate + H2O + NAD+ => 2 H+ + NADH + oxalate(2-)  (cytoplasm)
   Genes: g.2261.peg.4340 or g.2261.peg.3893 or g.2261.peg.861 or g.2261.peg.3953 or g.2261.peg.4546 or g.2261.peg.3516 or g.2261.peg.2208 or g.2261.peg.678 or g.2261.peg.2240 or g.2261.peg.1216 or g.2261.peg.566

5. Phosphoglycolate Phosphatase (PGLYCP), EC 3.1.3.18
   2-phosphonatoglycolate(3-) + H2O => glycolate + phosphate  (cytoplasm)
   Genes: g.2261.peg.144

6. Glycolate oxidase (GLYCTO1), EC 1.1.3.15
   glycolate + O2 => glyoxylate + Hydrogen peroxide  (cytoplasm)
   Genes: unknown gene and g.2261.peg.51

7. Glycolate oxidase (GLYCTO2), EC 1.1.3.15
   glycolate + Ubiquinone-8 => glyoxylate + Ubiquinol-8  (cytoplasm)
   Genes: unknown genes and g.2261.peg.51

8. Glycolate oxidase (GLYCTO3), EC 1.1.3.15
   glycolate + Menaquinone 8 => glyoxylate + Menaquinol 8  (cytoplasm)
   Genes: unknown genes and g.2261.peg.51

9. Glycolate oxidase (GLYCTO4), EC 1.1.3.15
   2-Demethylmenaquinone 8 + glycolate => 2-Demethylmenaquinol 8 + glyoxylate  (cytoplasm)
   Genes: g.2261.peg.51 and unknown genes